EMBL GEMs Kingella denitrificans ATCC 33394: Aromatic Compound degradation
Organism: Kingella denitrificans ATCC 33394
3 reactions and 1 gene.
The model file names no subsystems; reactions are grouped by the subsystem or pathway that their identifiers have in BiGG, VMH, KEGG or MetaCyc, so a group may be only a fragment of its pathway.

- CoA + 4 H+ + O-Succinylbenzoyl-CoA <=> Succinyl-CoA + Benzoyl-CoA in the cytosol. Benzoylsuccinyl-CoA thiolase, no gene assigned.
- 4 H+ + Succinyl-CoA + Benzoate <=> Succinate + Benzoyl-CoA in the cytosol. Succinyl:benzoate CoA transferase, encoded by I6I17_RS04345.
- 4-Hydroxybenzoate + Succinyl-CoA <=> Succinate + 4 hydroxybenoyl CoA in the cytosol. Succinyl:4-hydroxybenzoate CoA transferase, encoded by I6I17_RS04345.